Organism: Rattus norvegicus
Category: Metabolic

## Summary
A triglyceride (TG, triacylglycerol, TAG, or triacylglyceride) is an ester derived from glycerol and three fatty acids. Triglycerides are the main constituents of body fat in humans and other animals, as well as vegetable fat. They are also present in the blood to enable the bidirectional transference of adipose fat and blood glucose from the liver, and are a major component of human skin oils (Wikipedia). De novo biosynthesis of triglycerides is also known as the phosphatidic acid pathway, and it is mainly associated with the liver and adipose tissue. All membrane-localized enzymes are coloured dark green in the image. First, dihydroxyacetone phosphate (or glycerone phosphate) from glycolysis is used by the cytosolic enzyme glycerol-3-phosphate dehydrogenase [NAD(+)] to synthesize sn-glycerol 3-phosphate. Second, the mitochondrial outer membrane enzyme glycerol-3-phosphate acyltransferase esterifies an acyl-group to the sn-1 position of sn-glycerol 3-phosphate to form 1-acyl-sn-glycerol 3-phosphate (lysophosphatidic acid or LPA). The next three steps are localized to the endoplasmic reticulum membrane. The enzyme 1-acyl-sn-glycerol-3-phosphate acyltransferase converts LPA into phosphatidic acid (1,2-diacyl-sn-glycerol 3-phosphate) by esterifying an acyl-group to the sn-2 position of the glycerol backbone. Next, magnesium-dependent phosphatidate phosphatase catalyzes the conversion of phosphatidic acid into diacylglycerol. Last, the enzyme diacylglycerol O-acyltransferase synthesizes triacylglycerol from diacylglycerol and a fatty acyl-CoA.

## Proteins
Glycerol-3-phosphate dehydrogenase [NAD(+)] (Gpd1l, D3ZAP9); Glycerol-3-phosphate acyltransferase 2, mitochondrial (Gpat2, D3ZI76); 1-acylglycerol-3-phosphate O-acyltransferase 1; Lipin 2; Diacylglycerol O-acyltransferase 1 (Dgat1, Q9ERM3)

## Metabolites
Anteisopentacosanoyl-CoA; Anteisopentadecanoyl-CoA; Coenzyme A; DG(a-25:0/a-15:0/0:0); Dihydroxyacetone phosphate; Glycerol 3-phosphate; Hydrogen Ion; Isononadecanoyl-CoA; LPA(a-25:0/0:0); NAD; NADH; PA(a-25:0/a-15:0); Phosphate; TG(a-25:0/a-15:0/i-19:0); Water

## Reactions
1. NADH + Dihydroxyacetone phosphate + Hydrogen Ion => NAD + Glycerol 3-phosphate; enzyme: Glycerol-3-phosphate dehydrogenase [NAD(+)], cytoplasmic (Gpd1l)
2. Anteisopentacosanoyl-CoA + Glycerol 3-phosphate => Coenzyme A + LPA(a-25:0/0:0); enzyme: Glycerol-3-phosphate acyltransferase 2, mitochondrial (Gpat2)
3. Transport: LPA(a-25:0/0:0) [Mitochondrial Outer Membrane] => LPA(a-25:0/0:0) [Endoplasmic Reticulum Membrane]
4. LPA(a-25:0/0:0) + Anteisopentadecanoyl-CoA => Coenzyme A + PA(a-25:0/a-15:0); enzyme: 1-acylglycerol-3-phosphate O-acyltransferase 1
5. Water + PA(a-25:0/a-15:0) => DG(a-25:0/a-15:0/0:0) + Phosphate; enzyme: Lipin 2
6. Isononadecanoyl-CoA + DG(a-25:0/a-15:0/0:0) => Coenzyme A + TG(a-25:0/a-15:0/i-19:0); enzyme: Diacylglycerol O-acyltransferase (Dgat1)

## Linked pathways
Glycolysis via Dihydroxyacetone phosphate

Pathway: De Novo Triacylglycerol Biosynthesis TG(a-25:0/a-15:0/i-19:0) (SMP0107117, PW108158)